Glyoxylate and dicarboxylate metabolism in Enterococcus faecium E0120
Subsystem of AGORA2 Enterococcus faecium E0120, a genome-scale metabolic model of Enterococcus faecium E0120, version 2.01. It holds 3 reactions and 2 genes.

- proton + (S)-lactaldehyde + Nicotinamide adenine dinucleotide - reduced <=> (S)-propane-1,2-diol + Nicotinamide adenine dinucleotide in the cytosol. lacaldehyde reductase (S-propane-1,2-diol forming) (EC 1.1.1.77), encoded by OGA_RS14260.
- 2-Hydroxy-3-oxopropanoate + proton + Nicotinamide adenine dinucleotide - reduced => D-glycerate + Nicotinamide adenine dinucleotide in the cytosol. tartronate semialdehyde reductase irreversible, encoded by OGA_RS17845.
- 2-Hydroxy-3-oxopropanoate + proton + Nicotinamide adenine dinucleotide phosphate - reduced <=> D-glycerate + Nicotinamide adenine dinucleotide phosphate in the cytosol. tartronate semialdehyde reductase, NADP (EC 1.1.1.60), encoded by OGA_RS17845.

Genes: OGA_RS14260, OGA_RS17845